One subsystem of iECSF_1327 (pascalaldo/bigg_models_data), a genome-scale metabolic model of an organism or community that the file does not name: 17 reactions and 17 genes.
The model file names no subsystems; reactions are grouped by the subsystem or pathway that their identifiers have in BiGG, VMH, KEGG or MetaCyc, so a group may be only a fragment of its pathway.

- (R)-2,3-Dihydroxy-3-methylbutanoate => 3-Methyl-2-oxobutanoate + H2O in the cytosol. dihydroxy-acid dehydratase (2,3-dihydroxy-3-methylbutanoate) (EC 4.2.1.9), encoded by ECSF_3612.
- 3-Methyl-2-oxobutanoate + Acetyl-CoA + H2O => 3-Carboxy-3-hydroxy-4-methylpentanoate + CoA + H+ in the cytosol. 2-isopropylmalate synthase (EC 2.3.3.13), encoded by ECSF_0084.
- 2-Isopropylmaleate + H2O <=> 3-Carboxy-3-hydroxy-4-methylpentanoate in the cytosol. 2-isopropylmalate hydratase (EC 4.2.1.33), encoded by ECSF_0081 and ECSF_0082.
- 2-Oxoglutarate + L-Valine <=> 3-Methyl-2-oxobutanoate + L-Glutamate in the cytosol. valine transaminase (EC 2.6.1.42, 2.6.1.6), encoded by ECSF_3611.
- 3-Methyl-2-oxobutanoate + L-Alanine <=> Pyruvate + L-Valine in the cytosol. Valine-pyruvate aminotransferase (EC 2.6.1.66), encoded by ECSF_3407.
- 2-Oxobutanoate + H+ + Pyruvate => (S)-2-Aceto-2-hydroxybutanoate + CO2 in the cytosol. 2-aceto-2-hydroxybutanoate synthase (EC 2.2.1.6), encoded by (ECSF_3518 and ECSF_3519) or (ECSF_0087 and ECSF_0088).
- (S)-2-Aceto-2-hydroxybutanoate + H+ + NADPH <=> (R)-2,3-Dihydroxy-3-methylpentanoate + NADP+ in the cytosol. ketol-acid reductoisomerase (2-Acetolactate) (EC 1.1.1.86), encoded by ECSF_3615.
- (R)-2,3-Dihydroxy-3-methylpentanoate => (S)-3-Methyl-2-oxopentanoate + H2O in the cytosol. Dihydroxy-acid dehydratase (2,3-dihydroxy-3-methylpentanoate) (EC 4.2.1.9), encoded by ECSF_3612.
- 2-Oxoglutarate + L-Isoleucine <=> (S)-3-Methyl-2-oxopentanoate + L-Glutamate in the cytosol. isoleucine transaminase (EC 2.6.1.42), encoded by ECSF_3611.
- 4-Methyl-2-oxopentanoate + L-Glutamate => 2-Oxoglutarate + L-Leucine in the cytosol. leucine transaminase (irreversible) (EC 2.6.1.42, 2.6.1.6, 2.6.1.67), encoded by ECSF_3611 or ECSF_3915.
- H+ + 2 Pyruvate => (S)-2-Acetolactate + CO2 in the cytosol. acetolactate synthase (EC 2.2.1.6), encoded by (ECSF_3518 and ECSF_3519) or (ECSF_0087 and ECSF_0088).
- (R)-2,3-Dihydroxy-3-methylbutanoate + NADP+ <=> (S)-2-Acetolactate + H+ + NADPH in the cytosol. ketol-acid reductoisomerase (2,3-dihydroxy-3-methylbutanoate) (EC 1.1.1.383, 1.1.1.86), encoded by ECSF_3615.
- 3-Carboxy-2-hydroxy-4-methylpentanoate + NAD+ => 3-Carboxy-4-methyl-2-oxopentanoate + H+ + NADH in the cytosol. 3-isopropylmalate dehydrogenase (EC 1.1.1.85), encoded by ECSF_0083.
- 3-Carboxy-4-methyl-2-oxopentanoate + H+ => 4-Methyl-2-oxopentanoate + CO2 in the cytosol. 2-Oxo-4-methyl-3-carboxypentanoate decarboxylation (EC 1.1.1.85), spontaneous (no gene).
- 3-Carboxy-2-hydroxy-4-methylpentanoate <=> 2-Isopropylmaleate + H2O in the cytosol. 3-isopropylmalate dehydratase (EC 4.2.1.33), encoded by ECSF_0081 and ECSF_0082.
- L-Threonine => 2-Oxobutanoate + Ammonium in the cytosol. L-threonine deaminase (EC 4.3.1.19), encoded by ECSF_2957 or ECSF_3613.
- (S)-3-Hydroxyisobutyryl-CoA + H2O => 3-Hydroxy-2-methylpropanoate + CoA + H+ in the cytosol. 3-hydroxyisobutyryl-CoA hydrolase (EC 3.1.2.4), encoded by ECSF_3908 or ECSF_4096.

Subsystem: Valine, leucine, and isoleucine metabolism